Phosphatidylethanolamine Biosynthesis PE(20:4(5Z,8Z,11Z,14Z)/20:4(8Z,11Z,14Z,17Z)) (SMP0082597, PW083615)

Organism: Bos taurus
Category: Metabolite Pathway / Metabolic
Propagated by homology from SMP0015566

Steps
1. L-Serine + PC(20:4(5Z,8Z,11Z,14Z)/20:4(8Z,11Z,14Z,17Z)) => Choline + PS(20:4(5Z,8Z,11Z,14Z)/20:4(8Z,11Z,14Z,17Z)); catalysed by Phosphatidylserine synthase 1 (PTDSS1); EC 2.7.8.-
2. Transport: PS(20:4(5Z,8Z,11Z,14Z)/20:4(8Z,11Z,14Z,17Z)) [Endoplasmic Reticulum Membrane] => PS(20:4(5Z,8Z,11Z,14Z)/20:4(8Z,11Z,14Z,17Z)) [Mitochondrial Inner Membrane]
3. PS(20:4(5Z,8Z,11Z,14Z)/20:4(8Z,11Z,14Z,17Z)) => Carbon dioxide + PE(20:4(5Z,8Z,11Z,14Z)/20:4(8Z,11Z,14Z,17Z)); catalysed by Phosphatidylserine decarboxylase proenzyme, mitochondrial (PISD)
4. Transport: PE(20:4(5Z,8Z,11Z,14Z)/20:4(8Z,11Z,14Z,17Z)) [Endoplasmic Reticulum Membrane] => PE(20:4(5Z,8Z,11Z,14Z)/20:4(8Z,11Z,14Z,17Z)) [Mitochondrial Inner Membrane]
5. Ethanolamine + Adenosine triphosphate => Adenosine diphosphate + Hydrogen Ion + O-Phosphoethanolamine; catalysed by Choline kinase alpha (CHKA); EC 2.7.1.82
6. Cytidine triphosphate + O-Phosphoethanolamine => CDP-Ethanolamine + Pyrophosphate; catalysed by Ethanolamine-phosphate cytidylyltransferase (PCYT2); EC 2.7.7.14
7. CDP-Ethanolamine + DG(20:4(5Z,8Z,11Z,14Z)/20:4(8Z,11Z,14Z,17Z)/0:0) => Cytidine monophosphate + PE(20:4(5Z,8Z,11Z,14Z)/20:4(8Z,11Z,14Z,17Z)); catalysed by Ethanolaminephosphotransferase 1 (SELENOI)

Linked pathways
Phosphatidylcholine Biosynthesis via PC(20:4(5Z,8Z,11Z,14Z)/20:4(8Z,11Z,14Z,17Z))

Proteins
Phosphatidylserine decarboxylase proenzyme, mitochondrial (PISD, Q58DH2); Ethanolamine-phosphate cytidylyltransferase (PCYT2, Q5EA75); Choline kinase alpha (CHKA, F1MI39); Phosphatidylserine synthase 1 (PTDSS1, Q2KHY9); Ethanolaminephosphotransferase 1 (SELENOI, Q17QM4)

Metabolites
Adenosine diphosphate; Adenosine triphosphate; CDP-Ethanolamine; Carbon dioxide; Choline; Cytidine monophosphate; Cytidine triphosphate; DG(20:4(5Z,8Z,11Z,14Z)/20:4(8Z,11Z,14Z,17Z)/0:0); Ethanolamine; Hydrogen Ion; L-Serine; O-Phosphoethanolamine; PC(20:4(5Z,8Z,11Z,14Z)/20:4(8Z,11Z,14Z,17Z)); PE(20:4(5Z,8Z,11Z,14Z)/20:4(8Z,11Z,14Z,17Z)); PS(20:4(5Z,8Z,11Z,14Z)/20:4(8Z,11Z,14Z,17Z)); Pyrophosphate

Description
Phosphatidylethanolamines (PE) are a class of phospholipids that incorporate a phosphoric acid headgroup into a diacylglycerol backbone. They are the second most abundant phospholipid in eukaryotic cell membranes, and contrary to phosphatidylcholine, it is concentrated with phosphatidylserine in the cell membrane's inner leaflet. In the visualization, all enzymes that are dark green in colour are membrane-localized. The first pathway synthesizes phosphatidylethanolamine from ethanolamine via the Kennedy pathway. First, the cytosol-localized enzyme choline/ethanolamine kinase catalyzes the conversion of choline into phosphocholine. Second, choline-phosphate cytidylyltransferase, localized to the endoplasmic reticulum membrane, catalyzes the conversion of phosphocholine to CDP-choline. Last, choline/ethanolaminephosphotransferase catalyzes phosphatidylcholine biosynthesis from CDP-choline. It requires either magnesium or manganese ions as cofactors. Phosphatidylethanolamine is also synthesized from phosphatidylserine at the mitochondrial inner membrane by phosphatidylserine decarboxylase. Phosphatidylserine, itself, is synthesized using a base-exchange reaction with phosphatidylcholine. This reaction is catalyzed by phosphatidylserine synthase which is located in the endoplasmic reticulum membrane.

References
PMID 19393038, PMID 16305752, PMID 6859873